bin_023 (David-Lee86/min-com-choc): chorismate biosynthesis from 3-dehydroquinate
Organism: an organism or community that the file does not name
5 reactions and 8 genes.

1. 3-Dehydroquinate hydro-lyase
   3-dehydroquinate => H2O + 3-dehydroshikimate  (cytosol)
   Genes: (bin_023_contig53_13098_13550_-) or (bin_023_contig70_158055_158633_+)

2. Shikimate:NADP+ 5-oxidoreductase
   H+ + 3-dehydroshikimate + NADPH => shikimate + NADP+  (cytosol)
   Genes: (bin_023_contig25_3982_4980_+) or (bin_023_contig70_156849_157715_+)

3. ATP:shikimate 3-phosphotransferase
   shikimate + ATP => H+ + shikimate 3-phosphate + ADP  (cytosol)
   Genes: (bin_023_contig83_28559_28972_-) or (bin_023_contig57_71855_72205_+) or (bin_023_contig57_72202_72378_+)

4. Phosphoenolpyruvate:3-phosphoshikimate
   shikimate 3-phosphate + phosphoenolpyruvate => 5-enolpyruvoyl-shikimate 3-phosphate + phosphate  (cytosol)

5. 5-O-(1-Carboxyvinyl)-3-phosphoshikimate phosphate-lyase
   5-enolpyruvoyl-shikimate 3-phosphate => phosphate + chorismate  (cytosol)
   Genes: bin_023_contig73_31498_32076_+

Genes: bin_023_contig83_28559_28972_-, bin_023_contig57_71855_72205_+, bin_023_contig57_72202_72378_+, bin_023_contig73_31498_32076_+, bin_023_contig25_3982_4980_+, bin_023_contig70_156849_157715_+, bin_023_contig53_13098_13550_-, bin_023_contig70_158055_158633_+